Lactobacillus brevis strain CRL 2013 (Tjmoutinho/Lactobacillus): Retinol metabolism
Organism: Levilactobacillus brevis
4 reactions and 7 genes.
The model file names no subsystems; reactions are grouped by the subsystem or pathway that their identifiers have in BiGG, VMH, KEGG or MetaCyc, so a group may be only a fragment of its pathway.

1. Palmitoyl-CoA:retinol O-acyltransferase, EC 2.3.1.76
   Palmitoyl-CoA + Retinol <=> CoA + Retinol palmitate  (cytosol)
   Genes: 1580__SBML_DOTtSBML_DOT__peg_._2264

2. Acyl-CoA:retinol O-acyltransferase, EC 2.3.1.76
   Retinol + Acyl-CoA <=> CoA + H+ + Retinyl ester  (cytosol)
   Genes: 1580__SBML_DOTtSBML_DOT__peg_._2264

3. Retinol:NAD+ oxidoreductase, EC 1.1.1.1, 1.1.1.105
   NAD + Retinol <=> NADH + H+ + Retinal  (cytosol)
   Genes: 1580__SBML_DOTtSBML_DOT__peg_._1024 or 1580__SBML_DOTtSBML_DOT__peg_._1172 or 1580__SBML_DOTtSBML_DOT__peg_._1388 or 1580__SBML_DOTtSBML_DOT__peg_._1540 or 1580__SBML_DOTtSBML_DOT__peg_._163 or 1580__SBML_DOTtSBML_DOT__peg_._316

4. Palmitoyl-CoA:retinol O-acyltransferase, EC 2.3.1.76
   Palmitoyl-CoA + 11-cis-Retinol <=> CoA + 11-cis-Retinyl palmitate  (cytosol)
   Genes: 1580__SBML_DOTtSBML_DOT__peg_._2264

Genes: 1580__SBML_DOTtSBML_DOT__peg_._2264, 1580__SBML_DOTtSBML_DOT__peg_._1024, 1580__SBML_DOTtSBML_DOT__peg_._1172, 1580__SBML_DOTtSBML_DOT__peg_._1388, 1580__SBML_DOTtSBML_DOT__peg_._1540, 1580__SBML_DOTtSBML_DOT__peg_._163, 1580__SBML_DOTtSBML_DOT__peg_._316